De Novo Triacylglycerol Biosynthesis TG(a-25:0/a-15:0/i-17:0) (SMP0107115, PW108156)

Organism: Rattus norvegicus
Category: Metabolic

Summary
A triglyceride (TG, triacylglycerol, TAG, or triacylglyceride) is an ester derived from glycerol and three fatty acids. Triglycerides are the main constituents of body fat in humans and other animals, as well as vegetable fat. They are also present in the blood to enable the bidirectional transference of adipose fat and blood glucose from the liver, and are a major component of human skin oils (Wikipedia). De novo biosynthesis of triglycerides is also known as the phosphatidic acid pathway, and it is mainly associated with the liver and adipose tissue. All membrane-localized enzymes are coloured dark green in the image. First, dihydroxyacetone phosphate (or glycerone phosphate) from glycolysis is used by the cytosolic enzyme glycerol-3-phosphate dehydrogenase [NAD(+)] to synthesize sn-glycerol 3-phosphate. Second, the mitochondrial outer membrane enzyme glycerol-3-phosphate acyltransferase esterifies an acyl-group to the sn-1 position of sn-glycerol 3-phosphate to form 1-acyl-sn-glycerol 3-phosphate (lysophosphatidic acid or LPA). The next three steps are localized to the endoplasmic reticulum membrane. The enzyme 1-acyl-sn-glycerol-3-phosphate acyltransferase converts LPA into phosphatidic acid (1,2-diacyl-sn-glycerol 3-phosphate) by esterifying an acyl-group to the sn-2 position of the glycerol backbone. Next, magnesium-dependent phosphatidate phosphatase catalyzes the conversion of phosphatidic acid into diacylglycerol. Last, the enzyme diacylglycerol O-acyltransferase synthesizes triacylglycerol from diacylglycerol and a fatty acyl-CoA.

Reactions
1. NADH + Dihydroxyacetone phosphate + Hydrogen Ion => NAD + Glycerol 3-phosphate; catalyst: Glycerol-3-phosphate dehydrogenase [NAD(+)], cytoplasmic (Gpd1l)
2. Anteisopentacosanoyl-CoA + Glycerol 3-phosphate => Coenzyme A + LPA(a-25:0/0:0); catalyst: Glycerol-3-phosphate acyltransferase 2, mitochondrial (Gpat2)
3. Transport: LPA(a-25:0/0:0) [Mitochondrial Outer Membrane] => LPA(a-25:0/0:0) [Endoplasmic Reticulum Membrane]
4. LPA(a-25:0/0:0) + Anteisopentadecanoyl-CoA => Coenzyme A + PA(a-25:0/a-15:0); catalyst: 1-acylglycerol-3-phosphate O-acyltransferase 1
5. Water + PA(a-25:0/a-15:0) => DG(a-25:0/a-15:0/0:0) + Phosphate; catalyst: Lipin 2
6. Isoheptadecanoyl-CoA + DG(a-25:0/a-15:0/0:0) => Coenzyme A + TG(a-25:0/a-15:0/i-17:0); catalyst: Diacylglycerol O-acyltransferase (Dgat1)

Linked pathways
Glycolysis via Dihydroxyacetone phosphate

Proteins
Glycerol-3-phosphate dehydrogenase [NAD(+)] (Gpd1l, D3ZAP9); Glycerol-3-phosphate acyltransferase 2, mitochondrial (Gpat2, D3ZI76); 1-acylglycerol-3-phosphate O-acyltransferase 1; Lipin 2; Diacylglycerol O-acyltransferase 1 (Dgat1, Q9ERM3)

Metabolites
Anteisopentacosanoyl-CoA; Anteisopentadecanoyl-CoA; Coenzyme A; DG(a-25:0/a-15:0/0:0); Dihydroxyacetone phosphate; Glycerol 3-phosphate; Hydrogen Ion; Isoheptadecanoyl-CoA; LPA(a-25:0/0:0); NAD; NADH; PA(a-25:0/a-15:0); Phosphate; TG(a-25:0/a-15:0/i-17:0); Water